One subsystem of AGORA2 Bifidobacterium breve 689b, a genome-scale metabolic model of Bifidobacterium breve 689b, version 2.01: 3 reactions and 1 gene.

reaction | equation | compartment | EC | gene rule | PMID
Dimethylallyltranstransferase | Dimethylallyl diphosphate + Isopentenyl diphosphate -> Geranyl diphosphate + Diphosphate | cytosol | 2.5.1.1 | B689B_RS06035 and unknown genes | -
Geranyltranstransferase | Geranyl diphosphate + Isopentenyl diphosphate -> Farnesyl diphosphate + Diphosphate | cytosol | 2.5.1.10 | unknown genes and B689B_RS06035 and unknown gene | -
Farnesyltranstransferase | Farnesyl diphosphate + Isopentenyl diphosphate -> 2-trans,6-trans,10-trans-geranylgeranyl diphosphate(3-) + Diphosphate | cytosol | 2.5.1.29 | B689B_RS06035 | -

Subsystem: Cholesterol metabolism